One subsystem of AGORA2 Staphylococcus aureus subsp aureus 21343, a genome-scale metabolic model of Staphylococcus aureus subsp aureus 21343, version 2.01: 22 reactions and 23 genes.

- L-aspartate + ATP => 4-Phospho-L-aspartate + ADP in the cytosol. aspartate kinase, irreversible, encoded by 904773.3.1620.peg or 904773.3.2357.peg.
- L-Aspartate 4-semialdehyde + Nicotinamide adenine dinucleotide phosphate + hydrogenphosphate <=> 4-Phospho-L-aspartate + proton + Nicotinamide adenine dinucleotide phosphate - reduced in the cytosol. aspartate-semialdehyde dehydrogenase (EC 1.2.1.11), encoded by 904773.3.2358_2.peg. MetaNetX MNXR832.
- Choline + Nicotinamide adenine dinucleotide => betaine aldehyde + proton + Nicotinamide adenine dinucleotide - reduced in the cytosol. choline dehydrogenase (EC 1.1.1.-, 1.1.1.1), encoded by SA21343_RS07300. Rhea 33054; KEGG R08557; MetaNetX MNXR96697.
- betaine aldehyde + Water + Nicotinamide adenine dinucleotide => glycine betaine + 2 proton + Nicotinamide adenine dinucleotide - reduced in the cytosol. betaine-aldehyde dehydrogenase (EC 1.2.1.8), encoded by SA21343_RS07305. Rhea 15308; KEGG R02565; MetaNetX MNXR96237.
- betaine aldehyde + Water + Nicotinamide adenine dinucleotide phosphate => glycine betaine + 2 proton + Nicotinamide adenine dinucleotide phosphate - reduced in the cytosol. betaine-aldehyde dehydrogenase (EC 1.2.1.8), encoded by SA21343_RS07305. Rhea 30070; KEGG R02566; MetaNetX MNXR96238.
- proton + 3-hydroxypyruvate + Nicotinamide adenine dinucleotide - reduced <=> D-glycerate + Nicotinamide adenine dinucleotide in the cytosol. glycerate dehydrogenase (EC 1.1.1.29), encoded by SA21343_RS05650 or SA21343_RS10475. MetaNetX MNXR2769.
- proton + 3-hydroxypyruvate + Nicotinamide adenine dinucleotide phosphate - reduced <=> D-glycerate + Nicotinamide adenine dinucleotide phosphate in the cytosol. Glycerate dehydrogenase (NADP) (EC 1.1.1.79, 1.1.1.81), encoded by SA21343_RS10475 or SA21343_RS05650. MetaNetX MNXR3016.
- L-homoserine + Nicotinamide adenine dinucleotide <=> L-Aspartate 4-semialdehyde + proton + Nicotinamide adenine dinucleotide - reduced in the cytosol. homoserine dehydrogenase (NADH) (EC 1.1.1.3), encoded by 904773.3.1619.peg. MetaNetX MNXR3044.
- L-homoserine + Nicotinamide adenine dinucleotide phosphate <=> L-Aspartate 4-semialdehyde + proton + Nicotinamide adenine dinucleotide phosphate - reduced in the cytosol. homoserine dehydrogenase (NADPH) (EC 1.1.1.3), encoded by 904773.3.1619.peg. MetaNetX MNXR3045.
- ATP + L-homoserine => ADP + proton + O-phosphonato-L-homoserine(2-) in the cytosol. homoserine kinase (EC 2.7.1.39), encoded by 904773.3.1617_6.peg. Rhea 13988; KEGG R01771; MetaNetX MNXR100737.
- Water + O-phosphonato-L-homoserine(2-) => hydrogenphosphate + L-threonine in the cytosol. Threonine Synthase (EC 4.2.3.1), encoded by 904773.3.1618.peg. KEGG R01466; MetaNetX MNXR104846.
- L-threonine => Acetaldehyde + Glycine in the cytosol. Threonine aldolase, encoded by 904773.3.1631.peg.
- Glycine + proton + Succinyl-CoA => 5-Amino-4-oxopentanoate + Carbon dioxide + Coenzyme A in the cytosol. 5-aminolevulinate synthase (EC 2.3.1.37), encoded by SA21343_RS16660. MetaNetX MNXR628.
- Glycine + proton + Lipoylprotein => S-Aminomethyldihydrolipoylprotein + Carbon dioxide in the cytosol. glycine-cleavage complex (EC 1.4.4.2), encoded by SA21343_RS14215 or SA21343_RS14220. MetaNetX MNXR55549.
- S-Aminomethyldihydrolipoylprotein + 5,6,7,8-Tetrahydrofolate => Dihydrolipolprotein + 5,10-Methylenetetrahydrofolate + Ammonium in the cytosol. glycine cleavage complex (EC 2.1.2.10), encoded by SA21343_RS14225 and SA21343_RS08725. MetaNetX MNXR82977.
- Dihydrolipolprotein + Nicotinamide adenine dinucleotide => proton + Lipoylprotein + Nicotinamide adenine dinucleotide - reduced in the cytosol. glycine-cleavage complex (EC 1.8.1.4), encoded by (SA21343_RS08725 and unknown gene) or (SA21343_RS14220 and SA21343_RS14215 and SA21343_RS08725). MetaNetX MNXR2572.
- L-serine + 5,6,7,8-Tetrahydrofolate <=> Glycine + Water + 5,10-Methylenetetrahydrofolate in the cytosol. Glycine Hydroxymethyltransferase, Reversible (EC 2.1.2.1), encoded by 904773.3.1116.peg. Rhea 15484; KEGG R00945; MetaNetX MNXR100142.
- Acetyl-CoA + Glycine => L-2-amino-3-oxobutanoic acid + Coenzyme A in the cytosol. glycine C-acetyltransferase irreversible, encoded by 904773.3.1351_4.peg.
- Nicotinamide adenine dinucleotide + L-threonine => L-2-amino-3-oxobutanoic acid + proton + Nicotinamide adenine dinucleotide - reduced in the cytosol. L-threonine dehydrogenase (EC 1.1.1.103), encoded by 904773.3.1354.peg. MetaNetX MNXR69968.
- L-threonine => 2-Oxobutanoate + Ammonium in the cytosol. L-Threonine Deaminase (EC 4.3.1.19), encoded by 904773.3.2400_2.peg or 904773.3.2517_3.peg. KEGG R00996; MetaNetX MNXR104714.
- 3-phosphonatooxypyruvate(3-) + L-glutamate => 2-Oxoglutarate + O-Phospho-L-serine in the cytosol. Phosphoserine Transaminase (EC 2.6.1.52), encoded by 904773.3.2085_3.peg. Rhea 14332; KEGG R04173; MetaNetX MNXR103225.
- Water + O-Phospho-L-serine => hydrogenphosphate + L-serine in the cytosol. Phosphoserine Phosphatase (L-Serine) (EC 3.1.3.3), encoded by 904773.3.2087_4.peg. Rhea 21211; KEGG R00582; MetaNetX MNXR103260.

Subsystem: Glycine, serine, alanine, and threonine metabolism